BH (cumbof/muODE): staphyloferrin A biosynthesis
Organism: an organism or community that the file does not name
5 reactions and 2 genes.

- L-Glutamine <=> D-Glutamine in the cytosol. glutamine racemase (EC 5.1.1.10, 5.1.1.1), encoded by CP136423_1_1538 or CP136423_1_239.
- L-Serine <=> D-Serine in the cytosol. serine racemase (EC 5.1.1.10, 5.1.1.1), encoded by CP136423_1_1538 or CP136423_1_239.
- Ornithine <=> D-Ornithine in the cytosol. ornithine racemase (EC 5.1.1.10, 5.1.1.1), encoded by CP136423_1_1538 or CP136423_1_239.
- L-Cysteine <=> D-Cysteine in the cytosol. 2-Amino-3-mercaptopropionic acid racemase (EC 5.1.1.10, 5.1.1.1), encoded by CP136423_1_1538 or CP136423_1_239.
- L-Amino acid <=> D-Amino acid in the cytosol. amino-acid racemase (EC 5.1.1.10, 5.1.1.1), encoded by CP136423_1_1538 or CP136423_1_239.

Genes: CP136423_1_1538, CP136423_1_239